# Glycine, serine and threonine metabolism - Staphylococcus epidermidis SEI
KEGG pathway seps00260
Organism: Staphylococcus epidermidis SEI (Prokaryotes > Bacteria > Bacilli > Staphylococcus)
Genes are placed on KEGG's reference pathway by orthology. The organism may not use every step.
Class: Metabolism > Amino acid metabolism

[Threonine biosynthesis, aspartate => homoserine => threonine (module M00018, complete in this genome)]
1) L-Aspartate => 4-Phospho-L-aspartate. ATP + L-Aspartate <=> ADP + 4-Phospho-L-aspartate (R00480, EC 2.7.2.4). Catalysed by aspartate kinase: DP17_2333, DP17_30.
2) 4-Phospho-L-aspartate => L-Aspartate 4-semialdehyde. L-Aspartate 4-semialdehyde + Orthophosphate + NADP+ <=> 4-Phospho-L-aspartate + NADPH + H+ (R02291, EC 1.2.1.11). Catalysed by aspartate-semialdehyde dehydrogenase: asd (DP17_31).
3) L-Aspartate 4-semialdehyde <=> L-Homoserine. L-Homoserine + NAD+ <=> L-Aspartate 4-semialdehyde + NADH + H+ (R01773, EC 1.1.1.3). Catalysed by homoserine dehydrogenase: DP17_2334. Alternatively: L-Homoserine + NADP+ <=> L-Aspartate 4-semialdehyde + NADPH + H+ (R01775, EC 1.1.1.3). Catalysed by homoserine dehydrogenase: DP17_2334.
4) L-Homoserine => O-Phospho-L-homoserine. ATP + L-Homoserine <=> ADP + O-Phospho-L-homoserine (R01771, EC 2.7.1.39). Catalysed by homoserine kinase: thrB (DP17_2336).
5) O-Phospho-L-homoserine => L-Threonine. O-Phospho-L-homoserine + H2O <=> L-Threonine + Orthophosphate (R01466, EC 4.2.3.1). Catalysed by threonine synthase: thrC (DP17_2335).

[Betaine biosynthesis, choline => betaine (module M00555, complete in this genome)]
1) Choline => Betaine aldehyde. Choline + Acceptor <=> Betaine aldehyde + Reduced acceptor (R01025, EC 1.1.99.1). Catalysed by choline dehydrogenase: betA (DP17_1102).
2) Betaine aldehyde => Betaine. Betaine aldehyde + NAD+ + H2O <=> Betaine + NADH + 2 H+ (R02565, EC 1.2.1.8). Catalysed by betaine-aldehyde dehydrogenase: betB (DP17_1103). Alternatively: Betaine aldehyde + NADP+ + H2O <=> Betaine + NADPH + 2 H+ (R02566, EC 1.2.1.8). Catalysed by betaine-aldehyde dehydrogenase: betB.

[Glycine cleavage system (module M00621, complete in this genome)]
1) Glycine + Lipoylprotein <=> [Protein]-S8-aminomethyldihydrolipoyllysine + CO2 (R03425, EC 1.4.4.2). Catalysed by glycine cleavage system P protein (glycine dehydrogenase) subunit 1: DP17_179; glycine cleavage system P protein (glycine dehydrogenase) subunit 2: DP17_178.
2) [Protein]-S8-aminomethyldihydrolipoyllysine + Tetrahydrofolate <=> Dihydrolipoylprotein + 5,10-Methylenetetrahydrofolate + Ammonia (R04125, EC 2.1.2.10). Catalysed by glycine cleavage system T protein (aminomethyltransferase): gcvT (DP17_180).
3) Dihydrolipoylprotein => Lipoylprotein. Dihydrolipoylprotein + NAD+ <=> Lipoylprotein + NADH + H+ (R03815, EC 1.8.1.4). Catalysed by dihydrolipoyl dehydrogenase: lpdA (DP17_1217), lpdA (DP17_158), lpdA (DP17_2127).
4) From the substrate of step 2: Glycine + Tetrahydrofolate => Ammonia + 5,10-Methylenetetrahydrofolate. Glycine + Tetrahydrofolate + NAD+ <=> 5,10-Methylenetetrahydrofolate + Ammonia + CO2 + NADH + H+ (R01221, EC 1.4.1.27). Catalysed by glycine cleavage system P protein (glycine dehydrogenase) subunit 1: DP17_179; glycine cleavage system P protein (glycine dehydrogenase) subunit 2: DP17_178; dihydrolipoyl dehydrogenase: lpdA; glycine cleavage system T protein (aminomethyltransferase): gcvT; glycine cleavage system H protein: gcvH (DP17_1892).

[Further reactions]
* Glycine <=> L-Serine. 5,10-Methylenetetrahydrofolate + Glycine + H2O <=> Tetrahydrofolate + L-Serine (R00945, EC 2.1.2.1). Catalysed by glycine hydroxymethyltransferase: glyA (DP17_655).
* L-Serine => Pyruvate. L-Serine <=> Pyruvate + Ammonia (R00220, EC 4.3.1.17, 4.3.1.19). Catalysed by L-serine dehydratase: sdaAB (DP17_1021), sdaAA (DP17_1022); threonine dehydratase: ilvA (DP17_604).
* 3-Phospho-D-glycerate <=> 3-Phosphonooxypyruvate. 3-Phospho-D-glycerate + NAD+ <=> 3-Phosphonooxypyruvate + NADH + H+ (R01513, EC 1.1.1.95). Catalysed by D-3-phosphoglycerate dehydrogenase / 2-oxoglutarate reductase: serA (DP17_353).
* L-Cystathionine <=> L-Cysteine. L-Cystathionine + H2O <=> L-Cysteine + Ammonia + 2-Oxobutanoate (R01001, EC 4.4.1.1). Catalysed by cystathionine gamma-lyase / homocysteine desulfhydrase: DP17_1515.
* L-Threonine <=> Glycine. L-Threonine <=> Glycine + Acetaldehyde (R00751, EC 4.1.2.48). Catalysed by threonine aldolase: DP17_2322.
* Glycine <=> L-Allothreonine. L-Allothreonine <=> Glycine + Acetaldehyde (R06171, EC 4.1.2.48). Catalysed by threonine aldolase: DP17_2322.
* L-Threonine => 2-Oxobutanoate. L-Threonine <=> 2-Oxobutanoate + Ammonia (R00996, EC 4.3.1.19). Catalysed by threonine dehydratase: ilvA.
* L-Serine => L-Tryptophan. L-Serine + Indoleglycerol phosphate <=> L-Tryptophan + D-Glyceraldehyde 3-phosphate + H2O (R02722, EC 4.2.1.20). Catalysed by tryptophan synthase alpha chain: trpA (DP17_9); tryptophan synthase beta chain: trpB (DP17_8).
* D-Glycerate => 2-Phospho-D-glycerate. D-Glycerate + ATP <=> 2-Phospho-D-glycerate + ADP (R08572, EC 2.7.1.165). Catalysed by glycerate 2-kinase: DP17_1821, DP17_945.
* 2-Phospho-D-glycerate <=> 3-Phospho-D-glycerate (R01518, EC 5.4.2.11, 5.4.2.12). Catalysed by 2,3-bisphosphoglycerate-dependent phosphoglycerate mutase: DP17_1453, gpmA (DP17_941); 2,3-bisphosphoglycerate-independent phosphoglycerate mutase: gpmI (DP17_1857).

[Modules complete in this genome]
* Threonine biosynthesis, aspartate => homoserine => threonine (M00018)
* Betaine biosynthesis, choline => betaine (M00555)
* Glycine cleavage system (M00621)
